AGORA2 Aeromonas veronii AMC35: Starch and sucrose metabolism
Organism: Aeromonas veronii AMC35
18 reactions and 24 genes.

1. Amylomaltase (maltotriose) (AMALT1), EC 2.4.1.25
   Maltose + maltotriose -> D-glucose + Maltotetraose  (cytosol)
   Genes: HMPREF1170_RS19415

2. beta-glucosidase (methyl-alpha-D-glucoside) (MADGBG), EC 3.2.1.21
   H2O + alpha-Methyl-D-glucoside <-> D-glucose + methanol  (cytosol)
   Genes: HMPREF1170_RS15105 or HMPREF1170_RS07890 or HMPREF1170_RS14195

3. beta-glucosidase (MBDGBG), EC 3.2.1.21
   H2O + beta-Methylglucoside <-> D-glucose + methanol  (cytosol)
   Genes: HMPREF1170_RS15105 or HMPREF1170_RS07890 or HMPREF1170_RS14195

4. Sucrose:sucrose 1F-beta-D-fructosyltransferase (S1FBFRCTSLT)
   2 Sucrose <-> 1F-beta-D-Fructosylsucrose + D-glucose  (cytosol)
   Genes: HMPREF1170_RS03190 or WP_005357451.1

5. Amylomaltase (maltotetraose) (AMALT2), EC 2.4.1.25
   Maltose + Maltotetraose -> D-glucose + maltopentaose  (cytosol)
   Genes: HMPREF1170_RS19415

6. Amylomaltase (maltopentaose) (AMALT3), EC 2.4.1.25
   Maltose + maltopentaose -> D-glucose + Maltohexaose  (cytosol)
   Genes: HMPREF1170_RS19415

7. Amylomaltase (maltohexaose) (AMALT4), EC 2.4.1.25
   Maltose + Maltohexaose -> D-glucose + maltoheptaose  (cytosol)
   Genes: HMPREF1170_RS19415

8. 1,4-beta-D-Glucan glucohydrolase (BGLA), EC 3.2.1.21
   cellobiose + H2O -> 2 D-glucose  (cytosol)
   Genes: HMPREF1170_RS15105 or HMPREF1170_RS07890 or HMPREF1170_RS14195

9. beta-glucoside kinase, cellobiose kinase (CELLBK)
   ATP + cellobiose -> 6-Phospho-beta-D-glucosyl-(1,4)-D-glucose + ADP + H+  (cytosol)
   Genes: HMPREF1170_RS15440

10. beta-fructofuranosidase (FFSD), EC 3.2.1.26
   H2O + Sucrose 6-phosphate -> D-Fructose + D-Glucose 6-phosphate  (cytosol)

11. glycogen synthase (ADPGlc) (GLCS1), EC 2.4.1.21
   ADP alpha-D-glucoside(2-) -> ADP + Glycogen + H+  (cytosol)
   Genes: HMPREF1170_RS04605

12. glycogen phosphorylase (GLCP)
   Glycogen + phosphate -> D-Glucose 1-phosphate  (cytosol)
   Genes: WP_005361122.1 or HMPREF1170_RS14155

13. 3 phospho D glyceroyl phosphate alpha D glucose 1 phosphate 6 phosphotransferase (G16BPS)
   3-Phospho-D-glyceroyl phosphate + D-Glucose 1-phosphate <-> 3-Phospho-D-glycerate + Alpha-D-Glucose 1,6-bisphosphate  (cytosol)
   Genes: HMPREF1170_RS13480

14. Alpha-Glucosidase (MALT), EC 3.2.1.20
   H2O + Maltose -> 2 D-glucose  (cytosol)
   Genes: (WP_005356962.1 or HMPREF1170_RS01660) or (WP_005360028.1 or HMPREF1170_RS11155)

15. maltose-6-phosphate hydrolase (MALT6PH), EC 3.2.1.122
   H2O + Maltose 6-phosphate -> D-Glucose 6-phosphate + D-glucose  (cytosol)
   Genes: HMPREF1170_RS02680

16. maltose O-acetyltransferase (MALTATr), EC 2.3.1.79
   Acetyl-CoA + Maltose <-> Acetyl-maltose + CoA  (cytosol)
   Genes: WP_005348761.1 or WP_005357857.1 or HMPREF1170_RS04695 or WP_005358406.1

17. trehalose-6-phosphate hydrolase (TRE6PH), EC 3.2.1.93
   H2O + alpha,alpha-Trehalose 6-phosphate -> D-Glucose 6-phosphate + D-glucose  (cytosol)
   Genes: HMPREF1170_RS17550 or HMPREF1170_RS04500 or WP_005362236.1

18. UDPglucose Pyrophosphohydrolase (UDPGP), EC 3.6.1.45, 3.6.1.8, 3.6.1.9
   H2O + UDPglucose -> D-Glucose 1-phosphate + 2 H+ + UMP  (cytosol)
   Genes: HMPREF1170_RS06485

Genes: HMPREF1170_RS19415, HMPREF1170_RS15105, HMPREF1170_RS07890, HMPREF1170_RS14195, HMPREF1170_RS15440, HMPREF1170_RS13480, WP_005361122.1, HMPREF1170_RS14155, HMPREF1170_RS04605, WP_005356962.1, HMPREF1170_RS01660, WP_005360028.1, HMPREF1170_RS11155, HMPREF1170_RS02680, WP_005348761.1, WP_005357857.1, HMPREF1170_RS04695, WP_005358406.1, HMPREF1170_RS03190, WP_005357451.1, HMPREF1170_RS17550, HMPREF1170_RS04500, WP_005362236.1, HMPREF1170_RS06485